Anthocyanin biosynthesis in Lactiplantibacillus plantarum
Subsystem of Lactobacillus plantarum strain WLPL04 (Tjmoutinho/Lactobacillus), a genome-scale metabolic model of Lactiplantibacillus plantarum. It holds 6 reactions and 1 gene.
The model file names no subsystems; reactions are grouped by the subsystem or pathway that their identifiers have in BiGG, VMH, KEGG or MetaCyc, so a group may be only a fragment of its pathway.

1. hydroxycinnamoyl-CoA:anthocyanidin 3,5-diglucoside 5-O-glucoside-6'''-O-hydroxycinnamoyltransferase (rxn07670_c), EC 2.3.1.153
   4-Coumaroyl-CoA + Pelargonin ⇌ CoA + Pelargonidin 3-O-beta-D-glucoside 5-O-(6-coumaroyl-beta-D-glucoside)  (cytosol)
   Genes: 1590_._156_._peg_._2205

2. hydroxycinnamoyl-CoA:anthocyanidin 3,5-diglucoside 5-O-glucoside-6'''-O-hydroxycinnamoyltransferase (rxn07721_c), EC 2.3.1.153
   Caffeoyl-CoA + Cyanin ⇌ CoA + Cyanidin 3-glucoside 5-caffeoylglucoside  (cytosol)
   Genes: 1590_._156_._peg_._2205

3. hydroxycinnamoyl-CoA:anthocyanidin 3,5-diglucoside 5-O-glucoside-6'''-O-hydroxycinnamoyltransferase (rxn07734_c), EC 2.3.1.153
   Caffeoyl-CoA + Delphin ⇌ CoA + Delphinidin 3-glucoside 5-caffoyl-glucoside  (cytosol)
   Genes: 1590_._156_._peg_._2205

4. hydroxycinnamoyl-CoA:anthocyanidin 3,5-diglucoside 5-O-glucoside-6'''-O-hydroxycinnamoyltransferase (rxn07673_c), EC 2.3.1.153
   4-Coumaroyl-CoA + Delphin ⇌ CoA + Delphinidin 3-O-beta-D-glucoside 5-O-(6-coumaroyl-beta-D-glucoside)  (cytosol)
   Genes: 1590_._156_._peg_._2205

5. hydroxycinnamoyl-CoA:anthocyanidin 3,5-diglucoside 5-O-glucoside-6'''-O-hydroxycinnamoyltransferase (rxn07720_c), EC 2.3.1.153
   Caffeoyl-CoA + Pelargonin ⇌ CoA + Pelargonidin 3-glucoside 5-caffeoylglucoside  (cytosol)
   Genes: 1590_._156_._peg_._2205

6. hydroxycinnamoyl-CoA:anthocyanidin 3,5-diglucoside 5-O-glucoside-6'''-O-hydroxycinnamoyltransferase (rxn07672_c), EC 2.3.1.153
   4-Coumaroyl-CoA + Cyanin ⇌ CoA + Cyanidin 3-O-beta-D-glucoside 5-O-(6-coumaroyl-beta-D-glucoside)  (cytosol)
   Genes: 1590_._156_._peg_._2205